Pathway: Caprolactam degradation - Klebsiella sp. X13
KEGG pathway rao00930
Organism: Klebsiella sp. X13 (Prokaryotes > Bacteria > Enterobacteria > Klebsiella)
Genes are placed on KEGG's reference pathway by orthology. The organism may not use every step.
Class: Metabolism > Xenobiotics biodegradation and metabolism

## Reactions
  epsilon-Caprolactone => 6-Hydroxyhexanoic acid. epsilon-Caprolactone + H2O <=> 6-Hydroxyhexanoic acid (R03751, EC 3.1.1.17). Catalysed by gluconolactonase: DSD31_00930.
  5-Carboxy-2-pentenoyl-CoA => (3S)-3-Hydroxyadipyl-CoA. 5-Carboxy-2-pentenoyl-CoA + H2O <=> (3S)-3-Hydroxyadipyl-CoA (R06942, EC 4.2.1.17). Catalysed by enoyl-CoA hydratase: DSD31_14145; 3-hydroxyacyl-CoA dehydrogenase / enoyl-CoA hydratase / 3-hydroxybutyryl-CoA epimerase: fadJ (DSD31_07225); 3-hydroxyacyl-CoA dehydrogenase / enoyl-CoA hydratase / 3-hydroxybutyryl-CoA epimerase / enoyl-CoA isomerase: fadB (DSD31_24675).
  (3S)-3-Hydroxyadipyl-CoA => 3-Oxoadipyl-CoA. (3S)-3-Hydroxyadipyl-CoA + NAD+ <=> 3-Oxoadipyl-CoA + NADH + H+ (R06941, EC 1.1.1.35). Catalysed by 3-hydroxyacyl-CoA dehydrogenase / enoyl-CoA hydratase / 3-hydroxybutyryl-CoA epimerase: fadJ; 3-hydroxyacyl-CoA dehydrogenase / enoyl-CoA hydratase / 3-hydroxybutyryl-CoA epimerase / enoyl-CoA isomerase: fadB.
